# Metabolic pathways - Polynucleobacter arcticus (part 2 of 6)
KEGG pathway pard01100
Organism: Polynucleobacter arcticus (Prokaryotes > Bacteria > Betaproteobacteria > Polynucleobacter)
Derived from the reference map by orthology, which does not show that the pathway is active here.

## PreQ1 biosynthesis, GTP => 7-Aminomethyl-7-deazaguanine (module M00988, complete in this genome)
(4) 2,5-Diamino-6-(5'-triphosphoryl-3',4'-trihydroxy-2'-oxopentyl)-amino-4-oxopyrimidine <=> 7,8-Dihydroneopterin 3'-triphosphate. Reaction R04639 (DN92_01545, DN92_02295), as in step 4 of module M00126.
(5) 7,8-Dihydroneopterin 3'-triphosphate <=> 6-Carboxy-5,6,7,8-tetrahydropterin. 7,8-Dihydroneopterin 3'-triphosphate + H2O <=> 6-Carboxy-5,6,7,8-tetrahydropterin + Acetaldehyde + Triphosphate (R09959, EC 4.1.2.50). Catalysed by 6-pyruvoyltetrahydropterin/6-carboxytetrahydropterin synthase: queD (DN92_07145).
(6) 6-Carboxy-5,6,7,8-tetrahydropterin <=> 7-Carboxy-7-carbaguanine. 6-Carboxy-5,6,7,8-tetrahydropterin <=> 7-Carboxy-7-carbaguanine + Ammonia (R10002, EC 4.3.99.3). Catalysed by 7-carboxy-7-deazaguanine synthase: queE (DN92_07150).
(7) 7-Carboxy-7-carbaguanine <=> 7-Cyano-7-carbaguanine. 2 ATP + Ammonia + 7-Carboxy-7-carbaguanine <=> 2 AMP + 2 Diphosphate + 7-Cyano-7-carbaguanine (R09978, EC 6.3.4.20). Catalysed by 7-cyano-7-deazaguanine synthase: queC (DN92_01390).
(8) 7-Cyano-7-carbaguanine <=> 7-Aminomethyl-7-carbaguanine. 7-Aminomethyl-7-carbaguanine + 2 NADP+ <=> 7-Cyano-7-carbaguanine + 2 NADPH + 2 H+ (R07605, EC 1.7.1.13). Catalysed by 7-cyano-7-deazaguanine reductase: DN92_09695.

## Shikimate pathway, phosphoenolpyruvate + erythrose-4P => chorismate (module M00022, complete in this genome)
(1) Phosphoenolpyruvate + D-Erythrose 4-phosphate <=> 2-Dehydro-3-deoxy-D-arabino-heptonate 7-phosphate. Phosphoenolpyruvate + D-Erythrose 4-phosphate + H2O <=> 2-Dehydro-3-deoxy-D-arabino-heptonate 7-phosphate + Orthophosphate (R01826, EC 2.5.1.54). Catalysed by 3-deoxy-7-phosphoheptulonate synthase: DN92_09165.
(2) 2-Dehydro-3-deoxy-D-arabino-heptonate 7-phosphate <=> 3-Dehydroquinate. 2-Dehydro-3-deoxy-D-arabino-heptonate 7-phosphate <=> 3-Dehydroquinate + Orthophosphate (R03083, EC 4.2.3.4). Catalysed by 3-dehydroquinate synthase: DN92_00445.
(3) 3-Dehydroquinate <=> 3-Dehydroshikimate. 3-Dehydroquinate <=> 3-Dehydroshikimate + H2O (R03084, EC 4.2.1.10). Catalysed by 3-dehydroquinate dehydratase II: aroQ (DN92_01075).
(4) 3-Dehydroshikimate <=> Shikimate. Shikimate + NADP+ <=> 3-Dehydroshikimate + NADPH + H+ (R02413, EC 1.1.1.25). Catalysed by shikimate dehydrogenase: DN92_01105.
(5) Shikimate <=> Shikimate 3-phosphate. ATP + Shikimate <=> ADP + Shikimate 3-phosphate (R02412, EC 2.7.1.71). Catalysed by shikimate kinase: DN92_00450.
(6) Shikimate 3-phosphate <=> 5-O-(1-Carboxyvinyl)-3-phosphoshikimate. Phosphoenolpyruvate + Shikimate 3-phosphate <=> Orthophosphate + 5-O-(1-Carboxyvinyl)-3-phosphoshikimate (R03460, EC 2.5.1.19). Catalysed by 3-phosphoshikimate 1-carboxyvinyltransferase: aroA (DN92_08250).
(7) 5-O-(1-Carboxyvinyl)-3-phosphoshikimate <=> Chorismate. 5-O-(1-Carboxyvinyl)-3-phosphoshikimate <=> Chorismate + Orthophosphate (R01714, EC 4.2.3.5). Catalysed by chorismate synthase: DN92_06135.

## Citrate cycle, first carbon oxidation, oxaloacetate => 2-oxoglutarate (module M00010, complete in this genome)
(1) Oxaloacetate + Acetyl-CoA <=> Citrate. Citrate + CoA <=> Acetyl-CoA + H2O + Oxaloacetate (R00351, EC 2.3.3.1). Catalysed by citrate synthase: gltA (DN92_05275).
(2) Citrate <=> Isocitrate. Citrate <=> cis-Aconitate + H2O (R01325, EC 4.2.1.3). Catalysed by aconitate hydratase 2 / 2-methylisocitrate dehydratase: DN92_05585. Then: Isocitrate <=> cis-Aconitate + H2O (R01900, EC 4.2.1.3). Catalysed by aconitate hydratase 2 / 2-methylisocitrate dehydratase: DN92_05585. Alternatively: Citrate <=> Isocitrate (R01324, EC 4.2.1.3). Catalysed by aconitate hydratase 2 / 2-methylisocitrate dehydratase: DN92_05585.
(3) Isocitrate <=> 2-Oxoglutarate. Isocitrate + NADP+ <=> Oxalosuccinate + NADPH + H+ (R01899, EC 1.1.1.42). Catalysed by isocitrate dehydrogenase: DN92_03800. Then: Oxalosuccinate <=> 2-Oxoglutarate + CO2 (R00268, EC 1.1.1.42). Catalysed by isocitrate dehydrogenase: DN92_03800. Alternatively: Isocitrate + NADP+ <=> 2-Oxoglutarate + CO2 + NADPH + H+ (R00267, EC 1.1.1.42). Catalysed by isocitrate dehydrogenase: DN92_03800.

## UDP-MurNAc biosynthesis, Fru-6P => UDP-MurNAc (module M00995, complete in this genome)
(1) D-Fructose 6-phosphate <=> D-Glucosamine 6-phosphate. L-Glutamine + D-Fructose 6-phosphate <=> L-Glutamate + D-Glucosamine 6-phosphate (R00768, EC 2.6.1.16). Catalysed by glutamine---fructose-6-phosphate transaminase (isomerizing): glmS (DN92_10160).
(2) D-Glucosamine 6-phosphate <=> alpha-D-Glucosamine 1-phosphate. alpha-D-Glucosamine 1-phosphate <=> D-Glucosamine 6-phosphate (R02060, EC 5.4.2.10). Catalysed by phosphoglucosamine mutase: DN92_04775.
(3) alpha-D-Glucosamine 1-phosphate <=> N-Acetyl-alpha-D-glucosamine 1-phosphate. Acetyl-CoA + alpha-D-Glucosamine 1-phosphate <=> CoA + N-Acetyl-alpha-D-glucosamine 1-phosphate (R05332, EC 2.3.1.157). Catalysed by bifunctional UDP-N-acetylglucosamine pyrophosphorylase / glucosamine-1-phosphate N-acetyltransferase: glmU (DN92_10165).
(4) N-Acetyl-alpha-D-glucosamine 1-phosphate <=> UDP-N-acetyl-alpha-D-glucosamine. UTP + N-Acetyl-alpha-D-glucosamine 1-phosphate <=> Diphosphate + UDP-N-acetyl-alpha-D-glucosamine (R00416, EC 2.7.7.23). Catalysed by bifunctional UDP-N-acetylglucosamine pyrophosphorylase / glucosamine-1-phosphate N-acetyltransferase: glmU.
(5) UDP-N-acetyl-alpha-D-glucosamine <=> UDP-N-acetyl-3-(1-carboxyvinyl)-D-glucosamine. Phosphoenolpyruvate + UDP-N-acetyl-alpha-D-glucosamine <=> UDP-N-acetyl-3-(1-carboxyvinyl)-D-glucosamine + Orthophosphate (R00660, EC 2.5.1.7). Catalysed by UDP-N-acetylglucosamine 1-carboxyvinyltransferase: murA (DN92_00530).
(6) UDP-N-acetyl-3-(1-carboxyvinyl)-D-glucosamine <=> UDP-N-acetylmuramate. UDP-N-acetylmuramate + NAD+ <=> UDP-N-acetyl-3-(1-carboxyvinyl)-D-glucosamine + NADH + H+ (R03191, EC 1.3.1.98). Catalysed by UDP-N-acetylmuramate dehydrogenase: DN92_01495. Alternatively: UDP-N-acetylmuramate + NADP+ <=> UDP-N-acetyl-3-(1-carboxyvinyl)-D-glucosamine + NADPH + H+ (R03192, EC 1.3.1.98). Catalysed by UDP-N-acetylmuramate dehydrogenase: DN92_01495.

## Tryptophan biosynthesis, chorismate => tryptophan (module M00023, complete in this genome)
(1) Chorismate <=> Anthranilate. Chorismate + Ammonia <=> Anthranilate + Pyruvate + H2O (R00985, EC 4.1.3.27). Catalysed by anthranilate synthase component I: DN92_00760; anthranilate synthase component II: DN92_00755. Alternatively: Chorismate + L-Glutamine <=> Anthranilate + Pyruvate + L-Glutamate (R00986, EC 4.1.3.27). Catalysed by anthranilate synthase component I: DN92_00760; anthranilate synthase component II: DN92_00755.
(2) Anthranilate <=> N-(5-Phospho-D-ribosyl)anthranilate. N-(5-Phospho-D-ribosyl)anthranilate + Diphosphate <=> Anthranilate + 5-Phospho-alpha-D-ribose 1-diphosphate (R01073, EC 2.4.2.18). Catalysed by anthranilate phosphoribosyltransferase: trpD (DN92_00750).
(3) N-(5-Phospho-D-ribosyl)anthranilate <=> 1-(2-Carboxyphenylamino)-1-deoxy-D-ribulose 5-phosphate (R03509, EC 5.3.1.24). Catalysed by phosphoribosylanthranilate isomerase: DN92_05315.
(4) 1-(2-Carboxyphenylamino)-1-deoxy-D-ribulose 5-phosphate <=> Indoleglycerol phosphate. 1-(2-Carboxyphenylamino)-1-deoxy-D-ribulose 5-phosphate <=> Indoleglycerol phosphate + CO2 + H2O (R03508, EC 4.1.1.48). Catalysed by indole-3-glycerol phosphate synthase: DN92_00745.
(5) Indoleglycerol phosphate <=> L-Tryptophan. L-Serine + Indoleglycerol phosphate <=> L-Tryptophan + D-Glyceraldehyde 3-phosphate + H2O (R02722, EC 4.2.1.20). Catalysed by tryptophan synthase alpha chain: DN92_05325; tryptophan synthase beta chain: trpB (DN92_05320).

## Glyoxylate cycle (module M00012, complete in this genome)
(1) Acetyl-CoA + Oxaloacetate <=> Citrate. Reaction R00351 (gltA), as in step 1 of module M00010.
(2) Citrate <=> cis-Aconitate. Reaction R01325 (DN92_05585), as in step 2 of module M00010.
(3) cis-Aconitate <=> Isocitrate. Reaction R01900 (DN92_05585), as in step 2 of module M00010.
(4) Isocitrate <=> Glyoxylate. Isocitrate <=> Succinate + Glyoxylate (R00479, EC 4.1.3.1). Catalysed by isocitrate/methylisocitrate lyase: DN92_07710.
(5) Acetyl-CoA + Glyoxylate <=> (S)-Malate. (S)-Malate + CoA <=> Acetyl-CoA + H2O + Glyoxylate (R00472, EC 2.3.3.9). Catalysed by malate synthase: DN92_06335.
(6) (S)-Malate <=> Oxaloacetate. (S)-Malate + NAD+ <=> Oxaloacetate + NADH + H+ (R00342, EC 1.1.1.37). Catalysed by malate dehydrogenase: DN92_05240.

## Threonine biosynthesis, aspartate => homoserine => threonine (module M00018, complete in this genome)
(1) L-Aspartate <=> 4-Phospho-L-aspartate. Reaction R00480 (DN92_05925), as in step 1 of module M00016.
(2) 4-Phospho-L-aspartate <=> L-Aspartate 4-semialdehyde. Reaction R02291 (asd), as in step 2 of module M00016.
(3) L-Aspartate 4-semialdehyde <=> L-Homoserine. L-Homoserine + NAD+ <=> L-Aspartate 4-semialdehyde + NADH + H+ (R01773, EC 1.1.1.3). Catalysed by homoserine dehydrogenase: DN92_07815. Alternatively: L-Homoserine + NADP+ <=> L-Aspartate 4-semialdehyde + NADPH + H+ (R01775, EC 1.1.1.3). Catalysed by homoserine dehydrogenase: DN92_07815.
(4) L-Homoserine <=> O-Phospho-L-homoserine. ATP + L-Homoserine <=> ADP + O-Phospho-L-homoserine (R01771, EC 2.7.1.39). Catalysed by homoserine kinase type II: DN92_08880.
(5) O-Phospho-L-homoserine <=> L-Threonine. O-Phospho-L-homoserine + H2O <=> L-Threonine + Orthophosphate (R01466, EC 4.2.3.1). Catalysed by threonine synthase: DN92_07810.

## Lycopene biosynthesis, geranylgeranyl-PP => lycopene (module M00097, complete in this genome)
(1) Geranylgeranyl diphosphate <=> Prephytoene diphosphate. 2 Geranylgeranyl diphosphate <=> Diphosphate + Prephytoene diphosphate (R02065, EC 2.5.1.32). Catalysed by 15-cis-phytoene synthase: DN92_08745.
(2) Prephytoene diphosphate <=> 15-cis-Phytoene. Prephytoene diphosphate <=> Diphosphate + 15-cis-Phytoene (R04218, EC 2.5.1.32). Catalysed by 15-cis-phytoene synthase: DN92_08745.
(3) 15-cis-Phytoene <=> 15,9'-dicis-Phytofluene. Reaction R09653. No gene is listed for this step.
(4) 15,9'-dicis-Phytofluene <=> 9,15,9'-tricis-zeta-Carotene. Reaction R09654. No gene is listed for this step.
(5) 9,15,9'-tricis-zeta-Carotene <=> 9,9'-dicis-zeta-Carotene. Reaction R09655. No gene is listed for this step.
(6) 9,9'-dicis-zeta-Carotene <=> 7,9,9'-tricis-Neurosporene. Reaction R09656. No gene is listed for this step.
(7) 7,9,9'-tricis-Neurosporene <=> 7,9,7',9'-tetracis-Lycopene. Reaction R09658. No gene is listed for this step.
(8) 7,9,7',9'-tetracis-Lycopene <=> Lycopene. Reaction R07512. No gene is listed for this step.
(9) From the product of step 2: 15-cis-Phytoene <=> all-trans-Phytofluene. 15-cis-Phytoene + Acceptor <=> all-trans-Phytofluene + Reduced acceptor (R09692, EC 1.3.99.28, 1.3.99.29, 1.3.99.31). Catalysed by phytoene desaturase: DN92_08750.
(10) all-trans-Phytofluene <=> all-trans-zeta-Carotene. all-trans-Phytofluene + Acceptor <=> all-trans-zeta-Carotene + Reduced acceptor (R04787, EC 1.3.99.28, 1.3.99.29, 1.3.99.31). Catalysed by phytoene desaturase: DN92_08750.
(11) all-trans-zeta-Carotene <=> all-trans-Neurosporene. all-trans-zeta-Carotene + Reduced acceptor + Oxygen <=> all-trans-Neurosporene + 2 H2O + Acceptor (R04798, EC 1.3.99.26, 1.3.99.28, 1.3.99.31). Catalysed by phytoene desaturase: DN92_08750.
(12) all-trans-Neurosporene <=> Lycopene. all-trans-Neurosporene + Reduced acceptor + Oxygen <=> Lycopene + Acceptor + 2 H2O (R04800, EC 1.3.99.26, 1.3.99.31). Catalysed by phytoene desaturase: DN92_08750.

## Pyrimidine deoxyribonucleotide biosynthesis, UDP => dTTP (module M00938, complete in this genome)
(1) UDP <=> dUDP. Reaction R02018 (DN92_01040, DN92_01045), as in step 7 of module M00053.
(2) dUDP <=> dUTP. Reaction R02331 (DN92_06400), as in step 8 of module M00053.
(3) dUTP <=> dUMP. dUTP + H2O <=> dUMP + Diphosphate (R02100, EC 3.6.1.23). Catalysed by dUTP diphosphatase: DN92_09005.
(4) dUMP <=> dTMP. dUMP + 5,10-Methylenetetrahydrofolate <=> Dihydrofolate + dTMP (R02101, EC 2.1.1.45). Catalysed by thymidylate synthase: DN92_08100.
(5) dTMP <=> dTDP. ATP + dTMP <=> ADP + dTDP (R02094, EC 2.7.4.9). Catalysed by dTMP kinase: DN92_05485.
(6) dTDP <=> dTTP. ATP + dTDP <=> ADP + dTTP (R02093, EC 2.7.4.6). Catalysed by nucleoside-diphosphate kinase: DN92_06400.

## Ornithine biosynthesis, glutamate => ornithine (module M00028, complete in this genome)
(1) L-Glutamate <=> N-Acetyl-L-glutamate. Acetyl-CoA + L-Glutamate <=> CoA + N-Acetyl-L-glutamate (R00259, EC 2.3.1.1). Catalysed by glutamate N-acetyltransferase / amino-acid N-acetyltransferase: argJ (DN92_00910); amino-acid N-acetyltransferase: DN92_06265.
(2) N-Acetyl-L-glutamate <=> N-Acetyl-L-glutamate 5-phosphate. ATP + N-Acetyl-L-glutamate <=> ADP + N-Acetyl-L-glutamate 5-phosphate (R02649, EC 2.7.2.8). Catalysed by acetylglutamate kinase: argB (DN92_10265).
(3) N-Acetyl-L-glutamate 5-phosphate <=> N-Acetyl-L-glutamate 5-semialdehyde. N-Acetyl-L-glutamate 5-semialdehyde + Orthophosphate + NADP+ <=> N-Acetyl-L-glutamate 5-phosphate + NADPH + H+ (R03443, EC 1.2.1.38). Catalysed by N-acetyl-gamma-glutamyl-phosphate reductase: DN92_09600.
(4) N-Acetyl-L-glutamate 5-semialdehyde <=> N-Acetylornithine. N-Acetylornithine + 2-Oxoglutarate <=> N-Acetyl-L-glutamate 5-semialdehyde + L-Glutamate (R02283, EC 2.6.1.11). Catalysed by acetylornithine/N-succinyldiaminopimelate aminotransferase: DN92_08940.
(5) N-Acetylornithine <=> L-Ornithine. N-Acetylornithine + L-Glutamate <=> L-Ornithine + N-Acetyl-L-glutamate (R02282, EC 2.3.1.35). Catalysed by glutamate N-acetyltransferase / amino-acid N-acetyltransferase: argJ.

## Guanine ribonucleotide biosynthesis, IMP => GDP,GTP (module M00050, complete in this genome)
(1) IMP <=> Xanthosine 5'-phosphate. IMP + NAD+ + H2O <=> Xanthosine 5'-phosphate + NADH + H+ (R01130, EC 1.1.1.205). Catalysed by IMP dehydrogenase: DN92_07205.
(2) Xanthosine 5'-phosphate <=> GMP. ATP + Xanthosine 5'-phosphate + Ammonia <=> AMP + Diphosphate + GMP (R01230, EC 6.3.5.2). Catalysed by GMP synthase (glutamine-hydrolysing): DN92_07200. Alternatively: ATP + Xanthosine 5'-phosphate + L-Glutamine + H2O <=> AMP + Diphosphate + GMP + L-Glutamate (R01231, EC 6.3.5.2). Catalysed by GMP synthase (glutamine-hydrolysing): DN92_07200.
(3) GMP <=> GDP. ATP + GMP <=> ADP + GDP (R00332, EC 2.7.4.8). Catalysed by guanylate kinase: DN92_04445.
(4) GDP <=> GTP. ATP + GDP <=> ADP + GTP (R00330, EC 2.7.4.6). Catalysed by nucleoside-diphosphate kinase: DN92_06400.

## Pyrimidine ribonucleotide biosynthesis, UMP => UDP/UTP,CDP/CTP (module M00052, complete in this genome)
(1) UMP <=> UDP. ATP + UMP <=> ADP + UDP (R00158, EC 2.7.4.22). Catalysed by uridylate kinase: DN92_07320.
(2) UDP <=> UTP. ATP + UDP <=> ADP + UTP (R00156, EC 2.7.4.6). Catalysed by nucleoside-diphosphate kinase: DN92_06400.
(3) UTP <=> CTP. ATP + UTP + Ammonia <=> ADP + Orthophosphate + CTP (R00571, EC 6.3.4.2). Catalysed by CTP synthase: pyrG (DN92_05580). Alternatively: ATP + UTP + L-Glutamine + H2O <=> ADP + Orthophosphate + CTP + L-Glutamate (R00573, EC 6.3.4.2). Catalysed by CTP synthase: pyrG.
(4) CTP <=> CDP. ATP + CDP <=> ADP + CTP (R00570, EC 2.7.4.6). Catalysed by nucleoside-diphosphate kinase: DN92_06400.

## ADP-LDmanHep biosynthesis, sedoheptulose-7P => ADP-LDmanHep (module M00064, complete in this genome)
(1) Sedoheptulose 7-phosphate <=> D-glycero-beta-D-manno-Heptose 7-phosphate (R05645, EC 5.3.1.28). Catalysed by D-sedoheptulose 7-phosphate isomerase: DN92_00135.
(2) D-glycero-beta-D-manno-Heptose 7-phosphate <=> D-glycero-beta-D-manno-Heptose 1,7-bisphosphate. ATP + D-glycero-beta-D-manno-Heptose 7-phosphate <=> ADP + D-glycero-beta-D-manno-Heptose 1,7-bisphosphate (R05646, EC 2.7.1.167). Catalysed by D-glycero-beta-D-manno-heptose-7-phosphate kinase: rfaE1 (DN92_08220).
(3) D-glycero-beta-D-manno-Heptose 1,7-bisphosphate <=> D-glycero-beta-D-manno-Heptose 1-phosphate. D-glycero-beta-D-manno-Heptose 1,7-bisphosphate + H2O <=> D-glycero-beta-D-manno-Heptose 1-phosphate + Orthophosphate (R05647, EC 3.1.3.82). Catalysed by D-glycero-D-manno-heptose 1,7-bisphosphate phosphatase: DN92_09505.
(4) D-glycero-beta-D-manno-Heptose 1-phosphate <=> ADP-D-glycero-beta-D-manno-heptose. ATP + D-glycero-beta-D-manno-Heptose 1-phosphate <=> Diphosphate + ADP-D-glycero-beta-D-manno-heptose (R05644, EC 2.7.7.70). Catalysed by D-glycero-beta-D-manno-heptose 1-phosphate adenylyltransferase: rfaE2 (DN92_10035).
(5) ADP-D-glycero-beta-D-manno-heptose <=> ADP-L-glycero-beta-D-manno-heptose (R05176, EC 5.1.3.20). Catalysed by ADP-L-glycero-D-manno-heptose 6-epimerase: rfaD (DN92_08215).

## NAD biosynthesis, aspartate => quinolinate => NAD (module M00115, complete in this genome)
(1) L-Aspartate <=> Iminoaspartate. L-Aspartate + Oxygen <=> Iminoaspartate + Hydrogen peroxide (R00481, EC 1.4.3.16). Catalysed by L-aspartate oxidase: DN92_04215.
(2) Iminoaspartate <=> Quinolinate. Quinolinate + 2 H2O + Orthophosphate <=> Iminoaspartate + Glycerone phosphate (R04292, EC 2.5.1.72). Catalysed by quinolinate synthase: DN92_04240.
(3) Quinolinate <=> Nicotinate D-ribonucleotide. Nicotinate D-ribonucleotide + Diphosphate + CO2 <=> Quinolinate + 5-Phospho-alpha-D-ribose 1-diphosphate (R03348, EC 2.4.2.19). Catalysed by nicotinate-nucleotide pyrophosphorylase (carboxylating): DN92_04235.
(4) Nicotinate D-ribonucleotide <=> Deamino-NAD+. ATP + Nicotinate D-ribonucleotide <=> Diphosphate + Deamino-NAD+ (R03005, EC 2.7.7.18). Catalysed by nicotinate-nucleotide adenylyltransferase: DN92_02705.
(5) Deamino-NAD+ <=> NAD+. ATP + Deamino-NAD+ + L-Glutamine + H2O <=> AMP + Diphosphate + NAD+ + L-Glutamate (R00257, EC 6.3.5.1). Catalysed by NAD+ synthase (glutamine-hydrolysing): DN92_02360.

## Pentose phosphate pathway, non-oxidative phase, fructose-6P => ribose-5P (module M00007, complete in this genome)
(1) D-Fructose 6-phosphate + D-Glyceraldehyde 3-phosphate <=> D-Erythrose 4-phosphate + D-Xylulose 5-phosphate (R01067, EC 2.2.1.1). Catalysed by transketolase: tkt (DN92_01155).
(2) D-Erythrose 4-phosphate + D-Fructose 6-phosphate <=> Sedoheptulose 7-phosphate + D-Glyceraldehyde 3-phosphate. Sedoheptulose 7-phosphate + D-Glyceraldehyde 3-phosphate <=> D-Erythrose 4-phosphate + D-Fructose 6-phosphate (R08575, EC 2.2.1.2). Catalysed by transaldolase: tal (DN92_06280).
(3) Sedoheptulose 7-phosphate + D-Glyceraldehyde 3-phosphate <=> D-Ribose 5-phosphate + D-Xylulose 5-phosphate (R01641, EC 2.2.1.1). Catalysed by transketolase: tkt.
(4) D-Xylulose 5-phosphate <=> D-Ribulose 5-phosphate. D-Ribulose 5-phosphate <=> D-Xylulose 5-phosphate (R01529, EC 5.1.3.1). Catalysed by ribulose-phosphate 3-epimerase: DN92_00765.
(5) D-Ribulose 5-phosphate <=> D-Ribose 5-phosphate. D-Ribose 5-phosphate <=> D-Ribulose 5-phosphate (R01056, EC 5.3.1.6). Catalysed by ribose 5-phosphate isomerase A: DN92_06275.

## Coenzyme A biosynthesis, pantothenate => CoA (module M00120, complete in this genome)
(1) Pantothenate <=> D-4'-Phosphopantothenate. ATP + Pantothenate <=> ADP + D-4'-Phosphopantothenate (R03018, EC 2.7.1.33). Catalysed by type III pantothenate kinase: DN92_10030.
(2) D-4'-Phosphopantothenate <=> (R)-4'-Phosphopantothenoyl-L-cysteine. CTP + D-4'-Phosphopantothenate + L-Cysteine <=> CMP + Diphosphate + (R)-4'-Phosphopantothenoyl-L-cysteine (R04231, EC 6.3.2.5). Catalysed by phosphopantothenoylcysteine decarboxylase / phosphopantothenate---cysteine ligase: coaBC (DN92_09000).
(3) (R)-4'-Phosphopantothenoyl-L-cysteine <=> Pantetheine 4'-phosphate. (R)-4'-Phosphopantothenoyl-L-cysteine <=> Pantetheine 4'-phosphate + CO2 (R03269, EC 4.1.1.36). Catalysed by phosphopantothenoylcysteine decarboxylase / phosphopantothenate---cysteine ligase: coaBC.
(4) Pantetheine 4'-phosphate <=> Dephospho-CoA. ATP + Pantetheine 4'-phosphate <=> Diphosphate + Dephospho-CoA (R03035, EC 2.7.7.3). Catalysed by pantetheine-phosphate adenylyltransferase: DN92_09810.
(5) Dephospho-CoA <=> CoA. ATP + Dephospho-CoA <=> ADP + CoA (R00130, EC 2.7.1.24). Catalysed by dephospho-CoA kinase: DN92_00930.

## Biotin biosynthesis, pimeloyl-ACP/CoA => biotin (module M00123, complete in this genome)
(1) Pimeloyl-[acyl-carrier protein] <=> 8-Amino-7-oxononanoate. Pimeloyl-[acyl-carrier protein] + L-Alanine <=> 8-Amino-7-oxononanoate + Acyl-carrier protein + CO2 (R10124, EC 2.3.1.47). Catalysed by 8-amino-7-oxononanoate synthase: DN92_00795.
(2) New starting compound: Pimeloyl-CoA <=> 8-Amino-7-oxononanoate. Pimeloyl-CoA + L-Alanine <=> 8-Amino-7-oxononanoate + CoA + CO2 (R03210, EC 2.3.1.47). Catalysed by 8-amino-7-oxononanoate synthase: DN92_00795.
(3) 8-Amino-7-oxononanoate <=> 7,8-Diaminononanoate. S-Adenosyl-L-methionine + 8-Amino-7-oxononanoate <=> S-Adenosyl-4-methylthio-2-oxobutanoate + 7,8-Diaminononanoate (R03231, EC 2.6.1.62). Catalysed by adenosylmethionine---8-amino-7-oxononanoate aminotransferase: DN92_00800.
(4) 7,8-Diaminononanoate <=> Dethiobiotin. ATP + 7,8-Diaminononanoate + CO2 <=> ADP + Orthophosphate + Dethiobiotin (R03182, EC 6.3.3.3). Catalysed by dethiobiotin synthetase: bioD (DN92_00790).
(5) Dethiobiotin <=> Biotin. Dethiobiotin + Sulfur donor + 2 S-Adenosyl-L-methionine + 2 e- + 2 H+ <=> Biotin + 2 L-Methionine + 2 5'-Deoxyadenosine (R01078, EC 2.8.1.6). Catalysed by biotin synthase: bioB (DN92_00805).

## Molybdenum cofactor biosynthesis, GTP => molybdenum cofactor (module M00880, complete in this genome)
(1) GTP <=> (8S)-3',8-Cyclo-7,8-dihydroguanosine 5'-triphosphate. GTP + S-Adenosyl-L-methionine + Reduced acceptor <=> (8S)-3',8-Cyclo-7,8-dihydroguanosine 5'-triphosphate + 5'-Deoxyadenosine + L-Methionine + Acceptor (R09394, EC 4.1.99.22). Catalysed by GTP 3',8-cyclase: moaA (DN92_08065).
(2) (8S)-3',8-Cyclo-7,8-dihydroguanosine 5'-triphosphate <=> Precursor Z. (8S)-3',8-Cyclo-7,8-dihydroguanosine 5'-triphosphate + H2O <=> Precursor Z + Diphosphate (R11372, EC 4.6.1.17). Catalysed by cyclic pyranopterin monophosphate synthase: moaC (DN92_09365).
(3) Precursor Z <=> Molybdopterin. Precursor Z + 2 Thiocarboxy-[sulfur-carrier protein] <=> Molybdopterin + 2 Sulfur-carrier protein (R09395, EC 2.8.1.12). Catalysed by molybdopterin synthase catalytic subunit: DN92_07795.
(4) Molybdopterin <=> Adenylated molybdopterin. ATP + Molybdopterin <=> Diphosphate + Adenylated molybdopterin (R09726, EC 2.7.7.75). Catalysed by molybdopterin adenylyltransferase: DN92_08125.
(5) Adenylated molybdopterin <=> Molybdoenzyme molybdenum cofactor. Adenylated molybdopterin + Molybdate <=> Molybdoenzyme molybdenum cofactor + AMP + H2O (R09735, EC 2.10.1.1). Catalysed by molybdopterin molybdotransferase: DN92_07805, DN92_08075.

## Adenine ribonucleotide biosynthesis, IMP => ADP,ATP (module M00049, complete in this genome)
(1) IMP <=> N6-(1,2-Dicarboxyethyl)-AMP. GTP + IMP + L-Aspartate <=> GDP + Orthophosphate + N6-(1,2-Dicarboxyethyl)-AMP (R01135, EC 6.3.4.4). Catalysed by adenylosuccinate synthase: DN92_06340.
(2) N6-(1,2-Dicarboxyethyl)-AMP <=> AMP. N6-(1,2-Dicarboxyethyl)-AMP <=> Fumarate + AMP (R01083, EC 4.3.2.2). Catalysed by adenylosuccinate lyase: DN92_09240.
(3) AMP <=> ADP. ATP + AMP <=> 2 ADP (R00127, EC 2.7.4.3). Catalysed by adenylate kinase: DN92_01445.
(4) ADP <=> ATP. ATP + NDP <=> ADP + Nucleoside triphosphate (R00331, EC 2.7.4.6). Catalysed by nucleoside-diphosphate kinase: DN92_06400.

## CMP-KDO biosynthesis, ribulose-5P => CMP-KDO (module M00063, complete in this genome)
(1) D-Ribulose 5-phosphate <=> D-Arabinose 5-phosphate. D-Arabinose 5-phosphate <=> D-Ribulose 5-phosphate (R01530, EC 5.3.1.13). Catalysed by arabinose-5-phosphate isomerase: DN92_09720.
(2) D-Arabinose 5-phosphate <=> 3-Deoxy-D-manno-octulosonate 8-phosphate. 3-Deoxy-D-manno-octulosonate 8-phosphate + Orthophosphate <=> Phosphoenolpyruvate + D-Arabinose 5-phosphate + H2O (R03254, EC 2.5.1.55). Catalysed by 2-dehydro-3-deoxyphosphooctonate aldolase (KDO 8-P synthase): DN92_05575.
(3) 3-Deoxy-D-manno-octulosonate 8-phosphate <=> 3-Deoxy-D-manno-octulosonate. 3-Deoxy-D-manno-octulosonate 8-phosphate + H2O <=> 3-Deoxy-D-manno-octulosonate + Orthophosphate (R03350, EC 3.1.3.45). Catalysed by 3-deoxy-D-manno-octulosonate 8-phosphate phosphatase (KDO 8-P phosphatase): DN92_09725.
(4) 3-Deoxy-D-manno-octulosonate <=> CMP-3-deoxy-D-manno-octulosonate. CTP + 3-Deoxy-D-manno-octulosonate <=> Diphosphate + CMP-3-deoxy-D-manno-octulosonate (R03351, EC 2.7.7.38). Catalysed by 3-deoxy-manno-octulosonate cytidylyltransferase (CMP-KDO synthetase): DN92_01450.

## Leucine biosynthesis, 2-oxoisovalerate => 2-oxoisocaproate (module M00432, complete in this genome)
(1) 3-Methyl-2-oxobutanoic acid + Acetyl-CoA <=> alpha-Isopropylmalate. alpha-Isopropylmalate + CoA <=> Acetyl-CoA + 3-Methyl-2-oxobutanoic acid + H2O (R01213, EC 2.3.3.13). Catalysed by 2-isopropylmalate synthase: DN92_04545.
(2) alpha-Isopropylmalate => (2R,3S)-3-Isopropylmalate. alpha-Isopropylmalate <=> 2-Isopropylmaleate + H2O (R03968, EC 4.2.1.33). Catalysed by 3-isopropylmalate/(R)-2-methylmalate dehydratase large subunit: leuC (DN92_05280); 3-isopropylmalate/(R)-2-methylmalate dehydratase small subunit: leuD (DN92_05290). Then: (2R,3S)-3-Isopropylmalate <=> 2-Isopropylmaleate + H2O (R04001, EC 4.2.1.33). Catalysed by 3-isopropylmalate/(R)-2-methylmalate dehydratase large subunit: leuC; 3-isopropylmalate/(R)-2-methylmalate dehydratase small subunit: leuD.
(3) (2R,3S)-3-Isopropylmalate <=> 4-Methyl-2-oxopentanoate. (2R,3S)-3-Isopropylmalate + NAD+ <=> (2S)-2-Isopropyl-3-oxosuccinate + NADH + H+ (R04426, EC 1.1.1.85). Catalysed by 3-isopropylmalate dehydrogenase: leuB (DN92_05295). Then: 4-Methyl-2-oxopentanoate + CO2 <=> (2S)-2-Isopropyl-3-oxosuccinate (R01652). Non-enzymatic.

## Fatty acid biosynthesis, initiation (module M00082, complete in this genome)
(1) Acetyl-CoA <=> Malonyl-CoA. ATP + Acetyl-CoA + HCO3- <=> ADP + Orthophosphate + Malonyl-CoA (R00742, EC 6.4.1.2). Catalysed by acetyl-CoA carboxylase, biotin carboxylase subunit: accC (DN92_01065); acetyl-CoA carboxylase carboxyl transferase subunit alpha: DN92_05935; acetyl-CoA carboxylase carboxyl transferase subunit beta: DN92_05330; acetyl-CoA carboxylase biotin carboxyl carrier protein: DN92_01070.
(2) Malonyl-CoA <=> Malonyl-[acyl-carrier protein]. Malonyl-CoA + Acyl-carrier protein <=> CoA + Malonyl-[acyl-carrier protein] (R01626, EC 2.3.1.39). Catalysed by [acyl-carrier-protein] S-malonyltransferase: fabD (DN92_08010).
(3) From the substrate of step 1: Acetyl-CoA <=> Acetyl-[acyl-carrier protein]. Reaction R01624. No gene is listed for this step.
(4) Acetyl-[acyl-carrier protein] + Malonyl-[acyl-carrier protein] <=> Acetoacetyl-[acp]. Reaction R04355 (fabF), as in step 1 of module M00083.
- Alternative to steps 3-4: Acetyl-CoA + Malonyl-[acyl-carrier protein] <=> Acetoacetyl-[acp]. Acetyl-CoA + Malonyl-[acyl-carrier protein] <=> Acetoacetyl-[acp] + CoA + CO2 (R10707, EC 2.3.1.180). Catalysed by 3-oxoacyl-[acyl-carrier-protein] synthase III: DN92_08015.

## dTDP-L-Rha biosynthesis, Glc-1P => dTDP-L-Rha (module M00793, complete in this genome)
(1) D-Glucose 1-phosphate <=> dTDP-glucose. dTTP + D-Glucose 1-phosphate <=> Diphosphate + dTDP-glucose (R02328, EC 2.7.7.24). Catalysed by glucose-1-phosphate thymidylyltransferase: rfbA (DN92_01295).
(2) dTDP-glucose <=> dTDP-4-oxo-6-deoxy-D-glucose. dTDP-glucose <=> dTDP-4-oxo-6-deoxy-D-glucose + H2O (R06513, EC 4.2.1.46). Catalysed by dTDP-glucose 4,6-dehydratase: rfbB (DN92_01285).
(3) dTDP-4-oxo-6-deoxy-D-glucose <=> dTDP-4-dehydro-beta-L-rhamnose (R06514, EC 5.1.3.13). Catalysed by dTDP-4-dehydrorhamnose 3,5-epimerase: rfbC (DN92_01300), rfbC (DN92_01640).
(4) dTDP-4-dehydro-beta-L-rhamnose <=> dTDP-L-rhamnose. dTDP-L-rhamnose + NADP+ <=> dTDP-4-dehydro-beta-L-rhamnose + NADPH + H+ (R02777, EC 1.1.1.133). Catalysed by dTDP-4-dehydrorhamnose reductase: rfbD (DN92_01290).

## Lipoic acid biosynthesis, plants and bacteria, octanoyl-ACP => dihydrolipoyl-E2/H (module M00881, complete in this genome)
(1) Octanoyl-[acp] <=> [Lipoyl-carrier protein E2]-N6-octanoyl-L-lysine. Octanoyl-[acp] + Lipoyl-carrier protein E2 <=> [Lipoyl-carrier protein E2]-N6-octanoyl-L-lysine + Acyl-carrier protein (R12427, EC 2.3.1.181). Catalysed by lipoyl(octanoyl) transferase: DN92_10000.
(2) [Lipoyl-carrier protein E2]-N6-octanoyl-L-lysine <=> Enzyme N6-(dihydrolipoyl)lysine. [Lipoyl-carrier protein E2]-N6-octanoyl-L-lysine + [Fe-S] cluster scaffold protein carrying a [4Fe-4S]2+ cluster + 2 S-Adenosyl-L-methionine + 2 Reduced [2Fe-2S] ferredoxin + 8 H+ <=> Enzyme N6-(dihydrolipoyl)lysine + [Fe-S] cluster scaffold protein + 2 Hydrogen sulfide + 4 Fe2+ + 2 L-Methionine + 2 5'-Deoxyadenosine + 2 Oxidized [2Fe-2S] ferredoxin (R12423, EC 2.8.1.8). Catalysed by lipoyl synthase: lipA (DN92_09995).
(3) From the substrate of step 1: Octanoyl-[acp] <=> [Glycine cleavage system H]-N6-octanoyl-L-lysine. Octanoyl-[acp] + Glycine cleavage system H <=> [Glycine cleavage system H]-N6-octanoyl-L-lysine + Acyl-carrier protein (R12428, EC 2.3.1.181). Catalysed by lipoyl(octanoyl) transferase: DN92_10000.
(4) [Glycine cleavage system H]-N6-octanoyl-L-lysine <=> Dihydrolipoylprotein. [Glycine cleavage system H]-N6-octanoyl-L-lysine + [Fe-S] cluster scaffold protein carrying a [4Fe-4S]2+ cluster + 2 S-Adenosyl-L-methionine + 2 Reduced [2Fe-2S] ferredoxin + 8 H+ <=> Dihydrolipoylprotein + [Fe-S] cluster scaffold protein + 2 Hydrogen sulfide + 4 Fe2+ + 2 L-Methionine + 2 5'-Deoxyadenosine + 2 Oxidized [2Fe-2S] ferredoxin (R12424, EC 2.8.1.8). Catalysed by lipoyl synthase: lipA.

## UDP-MurNAc biosynthesis, anhMurNAc => UDP-MurNAc (module M00996, complete in this genome)
(1) 1,6-Anhydro-N-acetyl-beta-muramate <=> N-Acetylmuramic acid 6-phosphate. ATP + 1,6-Anhydro-N-acetyl-beta-muramate + H2O <=> ADP + N-Acetylmuramic acid 6-phosphate (R12755, EC 2.7.1.170). Catalysed by anhydro-N-acetylmuramic acid kinase: DN92_09590.
(2) N-Acetylmuramic acid 6-phosphate <=> N-Acetylmuramate. N-Acetylmuramic acid 6-phosphate + H2O <=> N-Acetylmuramate + Orthophosphate (R11785, EC 3.1.3.105). Catalysed by N-acetyl-D-muramate 6-phosphate phosphatase: DN92_08290.
(3) N-Acetylmuramate <=> N-Acetylmuramic acid alpha-1-phosphate. N-Acetylmuramate + ATP <=> N-Acetylmuramic acid alpha-1-phosphate + ADP (R11024, EC 2.7.1.221). Catalysed by N-acetylmuramate 1-kinase: DN92_09535.
(4) N-Acetylmuramic acid alpha-1-phosphate <=> UDP-N-acetylmuramate. N-Acetylmuramic acid alpha-1-phosphate + UTP <=> UDP-N-acetylmuramate + Diphosphate (R11025, EC 2.7.7.99). Catalysed by N-acetyl-alpha-D-muramate 1-phosphate uridylyltransferase: DN92_09540.

## Phenylalanine biosynthesis, chorismate => phenylpyruvate => phenylalanine (module M00024, complete in this genome)
(1) Chorismate <=> Prephenate (R01715, EC 5.4.99.5). Catalysed by chorismate mutase / prephenate dehydratase: DN92_08265.
(2) Prephenate <=> Phenylpyruvate. Prephenate <=> Phenylpyruvate + H2O + CO2 (R01373, EC 4.2.1.51). Catalysed by chorismate mutase / prephenate dehydratase: DN92_08265.
